Lactobacillus brevis subsp gravesensis ATCC 27305 (princebaban11-AxcGod/Cognibiota_Insilico): genome-scale metabolic model of Levilactobacillus brevis
File Lactobacillus_brevis_subsp_gravesensis_ATCC_27305_AGORA2_v2.01.xml in the GitHub repository princebaban11-AxcGod/Cognibiota_Insilico.

The model has 2065 reactions, 1762 metabolites and 940 genes. Metabolites by compartment: cytosol 1269, extracellular 493.
The model file names no subsystems; reactions are grouped by the subsystem or pathway that their identifiers have in BiGG, VMH, KEGG or MetaCyc, so a group may be only a fragment of its pathway.

Subsystems (reactions, genes):
- Exchange and demand reactions: 499, 0
- Transport, extracellular: 418, 85
- Drug metabolism: 172, 6
- Glycerophospholipid metabolism: 136, 16
- Fatty acid synthesis: 72, 10
- Transport: 69, 120
- Cofactor and Prosthetic Group Biosynthesis: 54, 77
- Cell Envelope Biosynthesis: 49, 28
- Cell wall biosynthesis: 46, 15
- Nucleotide Salvage Pathway: 45, 32
- Alternate Carbon Metabolism: 45, 60
- Arginine and proline metabolism: 24, 34
- Glycolysis / Gluconeogenesis: 20, 36
- Tyrosine, Tryptophan, and Phenylalanine Metabolism: 20, 28
- Purine and Pyrimidine Biosynthesis: 20, 24
- Valine, leucine, and isoleucine metabolism: 19, 13
- Membrane Lipid Metabolism: 17, 5
- Nucleotide interconversion: 16, 8
- Reactions with no subsystem: 16, 19
- Peptide metabolism: 15, 2
- Pentose phosphate pathway: 14, 22
- Histidine metabolism: 13, 16
- Folate Metabolism: 12, 12
- Pyrimidine synthesis: 12, 2
- Oxidative Phosphorylation: 11, 12
- Methionine Metabolism: 10, 13
- Pyruvate metabolism: 9, 19
- Starch and sucrose metabolism: 9, 8
- Threonine and Lysine Metabolism: 9, 9
- Methionine and cysteine metabolism: 8, 10
- Alanine and Aspartate Metabolism: 7, 13
- Cysteine Metabolism: 6, 9
- Glutamate metabolism: 6, 6
- Citric Acid Cycle: 6, 5
- Butanoate metabolism: 6, 6
- Exchange/demand reaction: 6, 120
- Glyoxylate and dicarboxylate metabolism: 5, 4
- Glycine, serine, alanine, and threonine metabolism: 5, 11
- Lysine metabolism: 5, 6
- Galactose metabolism: 4, 7
- Glycine and Serine Metabolism: 4, 4
- Peptidoglycan Metabolism: 4, 5
- Purine metabolism: 3, 8
- NAD Metabolism: 3, 4
- Fructose and mannose metabolism: 3, 7
- TETRAHYDROBIOPTERIN METABOLISM: 3, 1
- Cholesterol metabolism: 3, 2
- COA SYNTHESIS: 3, 3
- Squalene and cholesterol synthesis: 3, 3
- Aminosugar metabolism: 3, 4
- Amino Acid Metabolism: 3, 7
- Pyrimidine catabolism: 3, 4
- Nucleotide Metabolism: 3, 5
- Ubiquinone and other terpenoid-quinone biosynthesis: 3, 5
- Bile acid metabolism: 3, 0
- Cofactor biosynthesis: Thiamine (B1): 3, 4
- Tyrosine metabolism: 2, 1
- Selenoamino acid metabolism: 2, 4
- Glyoxylate Metabolism: 2, 1
- Porphyrin and chlorophyll metabolism: 2, 3
- Purine synthesis: 2, 2
- Anaplerotic Reactions: 2, 2
- Pentose and glucuronate interconversions: 2, 7
- Aminosugars metabolism: 2, 2
- Plant polysaccharide degradation: 2, 7
- Teichoic acid biosynthesis: 2, 2
- Lipopolysaccharide biosynthesis: 2, 2
- Amino acids and related molecules: 2, 3
- Phenylalanine, tyrosine and tryptophan biosynthesis: 2, 3
- Biotin metabolism: 2, 3
- Folate biosynthesis: 2, 2
- Terpenoid backbone biosynthesis: 2, 1
- Peptidoglycan biosynthesis: 2, 3
- Valine, leucine and isoleucine degradation: 2, 2
- Thiamine metabolism: 2, 5
- Sulfur metabolism: 2, 5
- Purine catabolism: 2, 4
- Methane metabolism: 2, 2
- Nitrogen metabolism: 2, 2
- Inositol phosphate metabolism: 2, 1
- Aromatic Compounds Degradation, B Ketoadipate pathway: 2, 3
- Nucleotides: 1, 2
- Bile acid synthesis: 1, 0
- Pyrimidine metabolism: 1, 1
- Central Metabolism: 1, 1
- Energy Production and Conversion: 1, 1
- Pyruvate Met: 1, 1
- One carbon pool by folate: 1, 4
- Gluconeogenesis: 1, 1
- Other Amino Acid Metabolism: 1, 1
- Aminobenzoate degradation: 1, 1
- Redox Metabolism: 1, 2
- Ubiquinone Biosynthesis: 1, 1
- Respiration: 1, 8
- Heme synthesis: 1, 1
- Alternate Carbon and Nitrogen source, Dipeptide Metabolism: 1, 2
- Nucleotides and nucleic acids: 1, 1
- CoA Biosynthesis: 1, 1
- Cofactor and Prosthetic Group Metabolism: 1, 2
- Nicotinate and nicotinamide metabolism: 1, 2
- UREA CYCLE: 1, 2
- Phosphonate and phosphinate metabolism: 1, 1
- Phenylalanine metabolism: 1, 8
- aminophosphonate metabolism: 1, 1
- LIPOATE METABOLISM: 1, 8
- Carbohydrate Metabolism: 1, 1
- Alanine, aspartate and glutamate metabolism: 1, 1
- Glycine, serine and threonine metabolism: 1, 1
- Alternate Carbon and Nitrogen source, Amines and Polyamines Metabolism: 1, 1
- Tryptophan metabolism: 1, 2
- Heparan sulfate degradation: 1, 3

Biomass reaction Biomass525: 0.0078094 Acyl carrier protein + 0.092476 Peptidoglycan polymer (n subunits) + 0.50006 L-alanine + 0.0078094 S-Adenosyl-L-methionine + 0.28827 L-arginine + 0.23468 L-asparagine + 0.23468 L-aspartate + 40.1701 ATP-energy + 0.0078094 Calcium(2+) + 0.0078094 Chloride + 0.0078094 Coenzyme A + 0.0078094 Co2+ + 0.12988 CTP + 0.0078094 Cu2+ + 0.08898 L-cysteine + 0.011747 DATP + 0.011747 DCTP + 0.011747 DGTP + DNA replication + 0.011747 DTTP + 0.0078094 Flavin adenine dinucleotide oxidized + 0.0078094 Fe2+ + 0.0078094 Fe3+ + 0.25601 L-glutamine + 0.25601 L-glutamate + 0.5958 Glycine + 0.001806 Glycerol teichoic acid (n=45), linked, unsubstituted + 0.001806 Glycerol teichoic acid (n=45), linked,-D-ala substituted + 0.001806 Glycerol teichoic acid (n=45), linked, glucose substituted + 0.2091 GTP + 34.7965 Water + 0.092623 L-histidine + 0.28255 L-isoleucine + 0.0078094 Potassium + 0.43866 L-leucine + 0.33355 L-lysine + 0.14934 L-methionine + 0.0078094 Magnesium (Mg2+) + 0.0078094 Mn2+ + 0.0078094 Nicotinamide adenine dinucleotide + 0.0078094 Nicotinamide adenine dinucleotide phosphate + 0.18056 L-phenylalanine + 0.21543 L-proline + Protein biosynthesis + 0.0078094 Pyridoxal 5-phosphate + 0.0078094 Riboflavin + RNA transcription + 0.2097 L-serine + 0.0078094 Sulfate + 0.001885 Minor teichoic acid (acetylgalactosamine glucose phosphate, n=30) + 0.24665 L-threonine + 0.055157 L-tryptophan + 0.13425 L-tyrosine + 0.092476 Undecaprenyl diphosphate + 0.14027 UTP + 0.4116 L-valine + 0.0078094 Zinc => 0.092476 Peptidoglycan polymer (n-1 subunits) + 40 ADP + 0.0078094 Apoprotein [Acyl Carrier Protein] + Produced biomass + 40 Proton + 39.9922 Hydrogenphosphate + 0.6024 Diphosphate